One subsystem of SRR9222121.asm1 (Gibbons-Lab/2021_microbiome_course_data), a genome-scale metabolic model of an organism or community that the file does not name: 44 reactions and 27 genes.
The model file names no subsystems; reactions are grouped by the subsystem or pathway that their identifiers have in BiGG, VMH, KEGG or MetaCyc, so a group may be only a fragment of its pathway.

1. 2-Acetolactate methylmutase
   (S)-2-Acetolactate => 2-Oxo-3-hydroxyisovalerate  (cytosol)
   Genes: k141_593_4

2. (R)-2,3-Dihydroxy-3-methylbutanoate:NADP+ oxidoreductase
   (R)-2,3-Dihydroxy-3-methylbutanoate + NADP+ <=> 2-Oxo-3-hydroxyisovalerate + H+ + NADPH  (cytosol)
   Genes: k141_593_4

3. 2 methylbutanal dehydrogenase acid forming
   2 methylbutyraldehyde + H2O + NAD+ <=> 2 methyl butanoic acid + 2 H+ + NADH  (cytosol)

4. Acetolactate synthase, EC 2.2.1.6
   (S)-2-Acetolactate + Thiamine diphosphate <=> Hydroxy ethyl Thiamin diphosphate + Pyruvate  (cytosol)
   Genes: k141_593_2

5. O3-Acetyl-L-serine acetate-lyase (adding hydrogen sulfide)
   O-Acetyl-L-serine + Reduced thioredoxin + Thiosulfate => Acetate + L-Cysteine + Sulfite + Oxidized thioredoxin + H+  (cytosol)
   Genes: k141_749_1

6. Aspartate transaminase
   2-Oxoglutarate + L-Cysteine => L-Glutamate + Mercaptopyruvate  (cytosol)
   Genes: k141_1352_154

7. Aminopeptidase
   Ala L glu L + H2O <=> L-Alanine + L-Glutamate  (cytosol)
   Genes: k141_822_35

8. Aminopeptidase
   Ala L asp L + H2O <=> L-Alanine + L-Aspartate  (cytosol)
   Genes: k141_822_35

9. Aminopeptidase
   H2O + H+ + Met L ala L C8H16N2O3S <=> L-Alanine + L-Methionine  (cytosol)
   Genes: k141_822_35

10. Aminopeptidase
   Gly asp L + H2O <=> L-Aspartate + Glycine  (cytosol)
   Genes: k141_822_35

11. L-Aspartate 2-oxoglutarate aminotransferase
   L-Arogenate + Oxaloacetate <=> L-Aspartate + Prephenate + H+  (cytosol)
   Genes: k141_290_1

12. Aminopeptidase
   Gly asn L + H2O <=> L-Asparagine + Glycine  (cytosol)
   Genes: k141_822_35

13. Aminopeptidase
   Gly glu L + H2O <=> L-Glutamate + Glycine  (cytosol)
   Genes: k141_822_35

14. Ornithine transacetylase, EC 2.3.1.35
   N2-Acetyl-L-ornithine + L-Glutamate <=> N-Acetyl-L-glutamate + Ornithine  (cytosol)
   Genes: k141_237_1

15. Acetylglutamate kinase
   N-Acetyl-L-glutamate + ATP => N-Acetyl-L-glutamyl 5-phosphate + ADP  (cytosol)
   Genes: k141_1331_4

16. Ornithine carbamoyltransferase
   Carbamoyl phosphate + Ornithine <=> L-Citrulline + H+ + Phosphate  (cytosol)
   Genes: k141_1308_7

17. Aminopeptidase
   Gly pro L C7H12N2O3 + H2O => Glycine + H+ + L-Proline  (cytosol)
   Genes: k141_822_35

18. Aminopeptidase
   H2O + Proline-histidine-glutamine tripeptide => L-Glutamate + L-Histidine + L-Proline  (cytosol)
   Genes: k141_822_35

19. Aminopeptidase
   H2O + Serine-glutamine-glycine tripeptide => L-Glutamate + Glycine + L-Serine  (cytosol)
   Genes: k141_822_35

20. Aspartate-semialdehyde dehydrogenase
   4-Phospho-L-aspartate + NADPH + H+ <=> L-Aspartate 4-semialdehyde + NADP+ + Phosphate  (cytosol)
   Genes: k141_1393_26

21. Carbamoyl-phosphate synthase (glutamine-hydrolysing)
   2 ATP + L-Glutamine + H2O + Bicarbonate => 2 ADP + Carbamoyl phosphate + L-Glutamate + 2 H+ + Phosphate  (cytosol)
   Genes: k141_1138_39 and k141_1138_40

22. Cystathionine gamma-lyase
   O-Acetyl-L-serine + L-Homocysteine => Acetate + L-Cystathionine + H+  (cytosol)
   Genes: k141_1223_1

23. 3-deoxy-D-arabino-heptulosonate 7-phosphate synthetase
   D-Erythrose 4-phosphate + H2O + Phosphoenolpyruvate => 2-Dehydro-3-deoxy-D-arabino-heptonate 7-phosphate + Phosphate  (cytosol)
   Genes: k141_654_46

24. 3-dehydroquinate synthase
   2-Dehydro-3-deoxy-D-arabino-heptonate 7-phosphate => 3-Dehydroquinate + Phosphate  (cytosol)
   Genes: k141_654_98

25. Homocitrate synthase
   Acetyl-CoA + 2-Oxoglutarate + H2O + 2 H+ => CoA + 2 Hydroxybutane 1 2 4 tricarboxylate C7H7O7  (cytosol)
   Genes: k141_739_1

26. Histidinol-phosphatase
   H2O + L-Histidinol phosphate => L-Histidinol + Phosphate  (cytosol)
   Genes: k141_635_2

27. L-Histidinol NAD oxidoreductase
   L-Histidinol + NAD+ => H+ + L-Histidinal + NADH  (cytosol)
   Genes: k141_413_4

28. L-Histidinal NAD oxidoreductase
   H2O + L-Histidinal + NAD+ => 2 H+ + L-Histidine + NADH  (cytosol)
   Genes: k141_413_4

29. 3-isopropylmalate dehydrogenase
   3-Carboxy-2-hydroxy-4-methylpentanoate + NAD+ => (2S)-2-isopropyl-3-oxosuccinate + H+ + NADH  (cytosol)
   Genes: k141_1142_3

30. (2S)-2-isopropyl-3-oxosuccinate decarboxylation (spontaneous)
   (2S)-2-isopropyl-3-oxosuccinate + H+ => 4-Methyl-2-oxopentanoate + CO2  (cytosol)

31. Pyridoxal-5-phosphate synthase
   Glyceraldehyde 3-phosphate + L-Glutamine + Alpha-D-Ribose 5-phosphate => L-Glutamate + 3 H2O + H+ + Phosphate + Pyridoxal 5'-phosphate  (cytosol)
   Genes: k141_868_51 and k141_868_52

32. Pyridoxal-5-phosphate synthase
   Glyceraldehyde 3-phosphate + L-Glutamine + D-Ribulose 5-phosphate => L-Glutamate + 3 H2O + H+ + Phosphate + Pyridoxal 5'-phosphate  (cytosol)
   Genes: k141_868_51 and k141_868_52

33. Phosphoribosyl-ATP pyrophosphatase
   H2O + 1-(5-Phosphoribosyl)-ATP => Diphosphate + 1-(5-Phosphoribosyl)-AMP + H+  (cytosol)
   Genes: k141_24_8

34. 2 oxobutanoyl coa phosphotransacetylation
   2-Methylbutanoyl-CoA + Phosphate => 2 methylbutanoyl p + CoA  (cytosol)
   Genes: k141_1216_28

35. 2 methylbutanoyl p acyl kinase
   2 methylbutanoyl p + ADP => 2 methyl butanoic acid + ATP  (cytosol)
   Genes: k141_974_55

36. Isovaleryl coa phosphotransacetylation
   Isovaleryl-CoA + Phosphate => CoA + Isovaleryl phosphate  (cytosol)
   Genes: k141_1216_28

37. Isovaleryl p acyl kinase
   ADP + Isovaleryl phosphate => 3 methylbutanoic acid + ATP  (cytosol)
   Genes: k141_974_55

38. Isobutyryl phosphotransacetylase
   Isobutyryl-CoA + Phosphate => CoA + Isobutyryl phosphate  (cytosol)
   Genes: k141_1216_28

39. Isobutyryl p acyl kinase
   ADP + Isobutyryl phosphate => 2 methylpropanoic acid + ATP  (cytosol)
   Genes: k141_974_55

40. 2 methylpropanoic acid transport H symport
   2 methylpropanoic acid [cytosol] + H+ [cytosol] <=> 2 methylpropanoic acid [extracellular space] + H+ [extracellular space]

41. Shikimate kinase
   ATP + Shikimate => ADP + Shikimate 5-phosphate + H+  (cytosol)
   Genes: k141_157_16

42. 3-phosphoshikimate 1-carboxyvinyltransferase
   Phosphoenolpyruvate + Shikimate 5-phosphate <=> 5-O-(1-Carboxyvinyl)-3-phosphoshikimate + Phosphate  (cytosol)
   Genes: k141_654_97

43. Chorismate synthase
   5-O-(1-Carboxyvinyl)-3-phosphoshikimate => Chorismate + Phosphate  (cytosol)
   Genes: k141_654_99

44. Phenylpyruvate oxidation chemical
   O2 + Phenylpyruvate => Benzaldehyde + H+ + Oxalate  (cytosol)

Genes: k141_593_4, k141_1331_4, k141_974_55, k141_593_2, k141_749_1, k141_822_35, k141_1393_26, k141_1352_154, k141_1138_39, k141_1138_40, k141_654_99, k141_1223_1, k141_654_46, k141_654_98, k141_739_1, k141_635_2, k141_1142_3, k141_290_1, k141_413_4, k141_1308_7, k141_237_1, k141_868_51, k141_868_52, k141_24_8, k141_654_97, k141_1216_28, k141_157_16

Subsystem: Amino Acid Metabolism